Cardiolipin Biosynthesis CL(20:5(5Z,8Z,11Z,14Z,17Z)/14:0/20:5(5Z,8Z,11Z,14Z,17Z)/20:2(11Z,14Z)) (SMP0673067)

Organism: Rattus norvegicus
Category: Metabolite Pathway / Metabolic

Description:
Cardiolipin (CL) is an important component of the inner mitochondrial membrane where it constitutes about 20% of the total lipid composition. It is essential for the optimal function of numerous enzymes that are involved in mitochondrial energy metabolism (Wikipedia). Cardiolipin biosynthesis occurs mainly in the mitochondria, but there also exists an alternative synthesis route for CDP-diacylglycerol that takes place in the endoplasmic reticulum. This second route may supplement this pathway. All membrane-localized enzymes are coloured dark green in the image. First, dihydroxyacetone phosphate (or glycerone phosphate) from glycolysis is used by the cytosolic enzyme glycerol-3-phosphate dehydrogenase [NAD(+)] to synthesize sn-glycerol 3-phosphate. Second, the mitochondrial outer membrane enzyme glycerol-3-phosphate acyltransferase esterifies an acyl-group to the sn-1 position of sn-glycerol 3-phosphate to form 1-acyl-sn-glycerol 3-phosphate (lysophosphatidic acid or LPA). Third, the enzyme 1-acyl-sn-glycerol-3-phosphate acyltransferase converts LPA into phosphatidic acid (PA or 1,2-diacyl-sn-glycerol 3-phosphate) by esterifying an acyl-group to the sn-2 position of the glycerol backbone. PA is then transferred to the inner mitochondrial membrane to continue cardiolipin synthesis. Fourth, magnesium-dependent phosphatidate cytidylyltransferase catalyzes the conversion of PA into CDP-diacylglycerol. Fifth, CDP-diacylglycerol--glycerol-3-phosphate 3-phosphatidyltransferase synthesizes phosphatidylglycerophosphate (PGP). Sixth, phosphatidylglycerophosphatase and protein-tyrosine phosphatase dephosphorylates PGP to form phosphatidylglycerol (PG). Last, cardiolipin synthase catalyzes the synthesis of cardiolipin by transferring a phosphatidyl group from a second CDP-diacylglycerol to PG. It requires a divalent metal cation cofactor.

References:
PMID 15057822, PMID 22673903, PMID 15489334, PMID 15632090